curacin A biosynthesis in an organism or community that the file does not name
Subsystem of agita_genomic (mishakula-group/Dechloromonas_agitata_GSM), a genome-scale metabolic model of an organism or community that the file does not name. It holds 3 reactions and 3 genes.

1. malonyl-CoA carboxy-lyase (acetyl-CoA-forming), EC 4.1.1.9
   H+-c0 + Malonyl-CoA-c0 -> CO2-c0 + Acetyl-CoA-c0  (cytosol)
   Genes: NZ_KI912532_1_2701574_2702806

2. Methylmalonyl-CoA carboxy-lyase, EC 4.1.1.9
   Methylmalonyl-CoA -> CO2-c0 + Propionyl-CoA-c0  (cytosol)
   Genes: NZ_KI912532_1_2701574_2702806

3. methylmalonyl-CoA carboxy-lyase, EC 4.1.1.9
   H+-c0 + L-methylmalonyl-CoA-c0 -> CO2-c0 + Propionyl-CoA-c0  (cytosol)
   Genes: NZ_KI912532_1_1106074_1107603 or NZ_KI912532_1_2701574_2702806 or NZ_KI912532_1_789041_790645